Synechocystis_6803 (krotlkpt/syn-growth-fit): Alanine and Aspartate Metabolism
Organism: Synechocystis sp. PCC 6803
3 reactions and 3 genes.
The model file names no subsystems; reactions are grouped by the subsystem or pathway that their identifiers have in BiGG, VMH, KEGG or MetaCyc, so a group may be only a fragment of its pathway.

- ATP + L-Aspartate + L-Glutamine + H2O => AMP + Diphosphate + L-Asparagine + L-Glutamate + H+ in the cytosol. Asparagine synthase (glutamine-hydrolysing) (EC 6.3.5.4), no gene assigned. KEGG R00578; MetaNetX MNXR153021.
- L-Aspartate + 2-Oxoglutarate <=> Oxaloacetate + L-Glutamate in the cytosol. Aspartate transaminase (EC 2.6.1.1), encoded by sll0402 or slr0036. KEGG R00355; MetaNetX MNXR192556.
- L-Alanine <=> D-Alanine in the cytosol. Alanine racemase (EC 5.1.1.1), encoded by slr0827. KEGG R00401; MetaNetX MNXR95693.

Genes: slr0827, sll0402, slr0036